# Metabolic pathways - Mycolicibacterium flavescens (part 2 of 9)
KEGG pathway mflv01100
Organism: Mycolicibacterium flavescens (Prokaryotes > Bacteria > Actinomycetota > Mycolicibacterium)
Derived from the reference map by orthology, which does not show that the pathway is active here.

Pentose phosphate pathway (Pentose phosphate cycle) (module M00004, complete in this genome):
(10) alpha-D-Glucose 6-phosphate <=> beta-D-Glucose 6-phosphate (R02739, EC 5.3.1.9). Catalysed by glucose-6-phosphate isomerase: pgi.

Valine/isoleucine biosynthesis, pyruvate => valine / 2-oxobutanoate => isoleucine (module M00019, complete in this genome):
(1) Pyruvate <=> (S)-2-Acetolactate. (S)-2-Acetolactate + CO2 <=> 2 Pyruvate (R00226, EC 2.2.1.6). Catalysed by acetolactate synthase I/II/III large subunit: ilvB1 (NCTC10271_03429), ilvG (NCTC10271_04069); acetolactate synthase I/III small subunit: ilvH (NCTC10271_03428).
(2) (S)-2-Acetolactate <=> 3-Hydroxy-3-methyl-2-oxobutanoic acid (R05071, EC 1.1.1.86). Catalysed by ketol-acid reductoisomerase: ilvC (NCTC10271_03427).
(3) 3-Hydroxy-3-methyl-2-oxobutanoic acid => (R)-2,3-Dihydroxy-3-methylbutanoate. (R)-2,3-Dihydroxy-3-methylbutanoate + NADP+ <=> 3-Hydroxy-3-methyl-2-oxobutanoic acid + NADPH + H+ (R04440, EC 1.1.1.86). Catalysed by ketol-acid reductoisomerase: ilvC.
* Alternative to steps 2-3: (S)-2-Acetolactate => (R)-2,3-Dihydroxy-3-methylbutanoate. (R)-2,3-Dihydroxy-3-methylbutanoate + NADP+ <=> (S)-2-Acetolactate + NADPH + H+ (R04439, EC 1.1.1.86). Catalysed by ketol-acid reductoisomerase: ilvC.
(4) (R)-2,3-Dihydroxy-3-methylbutanoate <=> 3-Methyl-2-oxobutanoic acid. (R)-2,3-Dihydroxy-3-methylbutanoate <=> 3-Methyl-2-oxobutanoic acid + H2O (R04441, EC 4.2.1.9). Catalysed by dihydroxy-acid dehydratase: ilvD (NCTC10271_04941).
(5) 3-Methyl-2-oxobutanoic acid <=> L-Valine. L-Valine + 2-Oxoglutarate <=> 3-Methyl-2-oxobutanoic acid + L-Glutamate (R01214, EC 2.6.1.42). Catalysed by branched-chain amino acid aminotransferase: ilvE (NCTC10271_01981).
(6) New starting compound: 2-Oxobutanoate <=> (S)-2-Aceto-2-hydroxybutanoate. Pyruvate + 2-Oxobutanoate <=> (S)-2-Aceto-2-hydroxybutanoate + CO2 (R08648, EC 2.2.1.6). Catalysed by acetolactate synthase I/II/III large subunit: ilvB1, ilvG; acetolactate synthase I/III small subunit: ilvH.
(7) (S)-2-Aceto-2-hydroxybutanoate <=> (R)-3-Hydroxy-3-methyl-2-oxopentanoate (R05069, EC 1.1.1.86). Catalysed by ketol-acid reductoisomerase: ilvC.
(8) (R)-3-Hydroxy-3-methyl-2-oxopentanoate => (R)-2,3-Dihydroxy-3-methylpentanoate. (R)-2,3-Dihydroxy-3-methylpentanoate + NADP+ <=> (R)-3-Hydroxy-3-methyl-2-oxopentanoate + NADPH + H+ (R05068, EC 1.1.1.86). Catalysed by ketol-acid reductoisomerase: ilvC.
(9) (R)-2,3-Dihydroxy-3-methylpentanoate <=> (S)-3-Methyl-2-oxopentanoic acid. (R)-2,3-Dihydroxy-3-methylpentanoate <=> (S)-3-Methyl-2-oxopentanoic acid + H2O (R05070, EC 4.2.1.9). Catalysed by dihydroxy-acid dehydratase: ilvD.
(10) (S)-3-Methyl-2-oxopentanoic acid <=> L-Isoleucine. L-Isoleucine + 2-Oxoglutarate <=> (S)-3-Methyl-2-oxopentanoic acid + L-Glutamate (R02199, EC 2.6.1.42). Catalysed by branched-chain amino acid aminotransferase: ilvE.

Glycolysis (Embden-Meyerhof pathway), glucose => pyruvate (module M00001, complete in this genome):
(1) alpha-D-Glucose <=> alpha-D-Glucose 6-phosphate. ATP + alpha-D-Glucose <=> ADP + alpha-D-Glucose 6-phosphate (R01786, EC 2.7.1.2). Catalysed by glucokinase: nanK (NCTC10271_04161). Alternatively: Polyphosphate + alpha-D-Glucose <=> Polyphosphate + alpha-D-Glucose 6-phosphate (R02189, EC 2.7.1.63). Catalysed by polyphosphate glucokinase: ppgK (NCTC10271_03078).
(2) alpha-D-Glucose 6-phosphate <=> D-Fructose 6-phosphate. Reaction R13199 (pgi), as in step 9 of module M00004.
(3) D-Fructose 6-phosphate <=> D-Fructose 1,6-bisphosphate. ATP + D-Fructose 6-phosphate <=> ADP + D-Fructose 1,6-bisphosphate (R00756, EC 2.7.1.11). Catalysed by ATP-dependent phosphofructokinase / diphosphate-dependent phosphofructokinase: pfkA_1 (NCTC10271_03437).
(4) D-Fructose 1,6-bisphosphate <=> Glycerone phosphate + D-Glyceraldehyde 3-phosphate (R01068, EC 4.1.2.13). Catalysed by fructose-bisphosphate aldolase, class I: fda (NCTC10271_02703); fructose-bisphosphate aldolase, class II: fba (NCTC10271_04639).
(5) Glycerone phosphate <=> D-Glyceraldehyde 3-phosphate. D-Glyceraldehyde 3-phosphate <=> Glycerone phosphate (R01015, EC 5.3.1.1). Catalysed by triosephosphate isomerase (TIM): tpiA (NCTC10271_02862).
(6) D-Glyceraldehyde 3-phosphate <=> 3-Phospho-D-glyceroyl phosphate. D-Glyceraldehyde 3-phosphate + Orthophosphate + NAD+ <=> 3-Phospho-D-glyceroyl phosphate + NADH + H+ (R01061, EC 1.2.1.12). Catalysed by glyceraldehyde 3-phosphate dehydrogenase (phosphorylating): gapA (NCTC10271_02864).
(7) 3-Phospho-D-glyceroyl phosphate <=> 3-Phospho-D-glycerate. ATP + 3-Phospho-D-glycerate <=> ADP + 3-Phospho-D-glyceroyl phosphate (R01512, EC 2.7.2.3). Catalysed by phosphoglycerate kinase: pgk (NCTC10271_02863).
(8) 3-Phospho-D-glycerate <=> 2-Phospho-D-glycerate. 2-Phospho-D-glycerate <=> 3-Phospho-D-glycerate (R01518, EC 5.4.2.11). Catalysed by 2,3-bisphosphoglycerate-dependent phosphoglycerate mutase: gpmA_2 (NCTC10271_04484).
(9) 2-Phospho-D-glycerate <=> Phosphoenolpyruvate. 2-Phospho-D-glycerate <=> Phosphoenolpyruvate + H2O (R00658, EC 4.2.1.11). Catalysed by enolase 1/2/3: eno (NCTC10271_00982).
(10) Phosphoenolpyruvate <=> Pyruvate. ATP + Pyruvate <=> ADP + Phosphoenolpyruvate (R00200, EC 2.7.1.40). Catalysed by pyruvate kinase: pyk (NCTC10271_02746).

Histidine biosynthesis, PRPP => histidine (module M00026, complete in this genome):
(1) 5-Phospho-alpha-D-ribose 1-diphosphate <=> 1-(5-Phospho-D-ribosyl)-ATP. 1-(5-Phospho-D-ribosyl)-ATP + Diphosphate <=> ATP + 5-Phospho-alpha-D-ribose 1-diphosphate (R01071, EC 2.4.2.17). Catalysed by ATP phosphoribosyltransferase: hisG (NCTC10271_02074).
(2) 1-(5-Phospho-D-ribosyl)-ATP <=> Phosphoribosyl-AMP. 1-(5-Phospho-D-ribosyl)-ATP + H2O <=> Phosphoribosyl-AMP + Diphosphate (R04035, EC 3.6.1.31). Catalysed by phosphoribosyl-ATP pyrophosphohydrolase: hisE (NCTC10271_02073).
(3) Phosphoribosyl-AMP <=> 5-(5-Phospho-D-ribosylaminoformimino)-1-(5-phosphoribosyl)-imidazole-4-carboxamide. Phosphoribosyl-AMP + H2O <=> 5-(5-Phospho-D-ribosylaminoformimino)-1-(5-phosphoribosyl)-imidazole-4-carboxamide (R04037, EC 3.5.4.19). Catalysed by phosphoribosyl-AMP cyclohydrolase: NCTC10271_02760.
(4) 5-(5-Phospho-D-ribosylaminoformimino)-1-(5-phosphoribosyl)-imidazole-4-carboxamide <=> N-(5'-Phospho-D-1'-ribulosylformimino)-5-amino-1-(5''-phospho-D-ribosyl)-4-imidazolecarboxamide (R04640, EC 5.3.1.16). Catalysed by phosphoribosyl isomerase A: priA_1 (NCTC10271_02763).
(5) N-(5'-Phospho-D-1'-ribulosylformimino)-5-amino-1-(5''-phospho-D-ribosyl)-4-imidazolecarboxamide <=> D-erythro-1-(Imidazol-4-yl)glycerol 3-phosphate. N-(5'-Phospho-D-1'-ribulosylformimino)-5-amino-1-(5''-phospho-D-ribosyl)-4-imidazolecarboxamide + L-Glutamine <=> D-erythro-1-(Imidazol-4-yl)glycerol 3-phosphate + 1-(5'-Phosphoribosyl)-5-amino-4-imidazolecarboxamide + L-Glutamate (R04558, EC 4.3.2.10). Catalysed by imidazole glycerol-phosphate synthase subunit HisF: hisF (NCTC10271_02761); imidazole glycerol-phosphate synthase subunit HisH: hisH (NCTC10271_02764).
(6) D-erythro-1-(Imidazol-4-yl)glycerol 3-phosphate <=> 3-(Imidazol-4-yl)-2-oxopropyl phosphate. D-erythro-1-(Imidazol-4-yl)glycerol 3-phosphate <=> 3-(Imidazol-4-yl)-2-oxopropyl phosphate + H2O (R03457, EC 4.2.1.19). Catalysed by imidazoleglycerol-phosphate dehydratase: hisB (NCTC10271_02765).
(7) 3-(Imidazol-4-yl)-2-oxopropyl phosphate <=> L-Histidinol phosphate. L-Histidinol phosphate + 2-Oxoglutarate <=> 3-(Imidazol-4-yl)-2-oxopropyl phosphate + L-Glutamate (R03243, EC 2.6.1.9). Catalysed by histidinol-phosphate aminotransferase: pat_1 (NCTC10271_00247), cobD (NCTC10271_01915), hisC (NCTC10271_02766), pat_2 (NCTC10271_04066).
(8) L-Histidinol phosphate <=> L-Histidinol. L-Histidinol phosphate + H2O <=> L-Histidinol + Orthophosphate (R03013, EC 3.1.3.15). Catalysed by histidinol-phosphatase: hisN (NCTC10271_03723).
(9) L-Histidinol <=> L-Histidinal. L-Histidinol + NAD+ <=> L-Histidinal + NADH + H+ (R03012, EC 1.1.1.23). Catalysed by histidinol dehydrogenase: hisD (NCTC10271_02767).
(10) L-Histidinal <=> L-Histidine. L-Histidinal + H2O + NAD+ <=> L-Histidine + NADH + H+ (R01163, EC 1.1.1.23). Catalysed by histidinol dehydrogenase: hisD.

Lysine biosynthesis, succinyl-DAP pathway, aspartate => lysine (module M00016, complete in this genome):
(1) L-Aspartate <=> 4-Phospho-L-aspartate. ATP + L-Aspartate <=> ADP + 4-Phospho-L-aspartate (R00480, EC 2.7.2.4). Catalysed by aspartate kinase: lysC (NCTC10271_00317).
(2) 4-Phospho-L-aspartate <=> L-Aspartate 4-semialdehyde. L-Aspartate 4-semialdehyde + Orthophosphate + NADP+ <=> 4-Phospho-L-aspartate + NADPH + H+ (R02291, EC 1.2.1.11). Catalysed by aspartate-semialdehyde dehydrogenase: asd (NCTC10271_00318).
(3) L-Aspartate 4-semialdehyde <=> (2S,4S)-4-Hydroxy-2,3,4,5-tetrahydrodipicolinate. L-Aspartate 4-semialdehyde + Pyruvate <=> (2S,4S)-4-Hydroxy-2,3,4,5-tetrahydrodipicolinate + H2O (R10147, EC 4.3.3.7). Catalysed by 4-hydroxy-tetrahydrodipicolinate synthase: dapA_1 (NCTC10271_03170), dapA_2 (NCTC10271_03595).
(4) (2S,4S)-4-Hydroxy-2,3,4,5-tetrahydrodipicolinate <=> 2,3,4,5-Tetrahydrodipicolinate. 2,3,4,5-Tetrahydrodipicolinate + NAD+ + H2O <=> (2S,4S)-4-Hydroxy-2,3,4,5-tetrahydrodipicolinate + NADH + H+ (R04198, EC 1.17.1.8). Catalysed by 4-hydroxy-tetrahydrodipicolinate reductase: dapB (NCTC10271_03181), NCTC10271_03627. Alternatively: 2,3,4,5-Tetrahydrodipicolinate + NADP+ + H2O <=> (2S,4S)-4-Hydroxy-2,3,4,5-tetrahydrodipicolinate + NADPH + H+ (R04199, EC 1.17.1.8). Catalysed by 4-hydroxy-tetrahydrodipicolinate reductase: dapB, NCTC10271_03627.
(5) 2,3,4,5-Tetrahydrodipicolinate <=> N-Succinyl-2-L-amino-6-oxoheptanedioate. Succinyl-CoA + 2,3,4,5-Tetrahydrodipicolinate + H2O <=> CoA + N-Succinyl-2-L-amino-6-oxoheptanedioate (R04365, EC 2.3.1.117). Catalysed by 2,3,4,5-tetrahydropyridine-2,6-dicarboxylate N-succinyltransferase: dapD (NCTC10271_01211).
(6) N-Succinyl-2-L-amino-6-oxoheptanedioate <=> N-Succinyl-LL-2,6-diaminoheptanedioate. N-Succinyl-LL-2,6-diaminoheptanedioate + 2-Oxoglutarate <=> N-Succinyl-2-L-amino-6-oxoheptanedioate + L-Glutamate (R04475, EC 2.6.1.17). Catalysed by acetylornithine/N-succinyldiaminopimelate aminotransferase: argD (NCTC10271_02675); N-succinyldiaminopimelate aminotransferase: dapC (NCTC10271_00699).
(7) N-Succinyl-LL-2,6-diaminoheptanedioate <=> LL-2,6-Diaminoheptanedioate. N-Succinyl-LL-2,6-diaminoheptanedioate + H2O <=> Succinate + LL-2,6-Diaminoheptanedioate (R02734, EC 3.5.1.18). Catalysed by succinyl-diaminopimelate desuccinylase: dapE_1 (NCTC10271_01212).
(8) LL-2,6-Diaminoheptanedioate <=> meso-2,6-Diaminoheptanedioate (R02735, EC 5.1.1.7). Catalysed by diaminopimelate epimerase: dapF (NCTC10271_03124).
(9) meso-2,6-Diaminoheptanedioate <=> L-Lysine. meso-2,6-Diaminoheptanedioate <=> L-Lysine + CO2 (R00451, EC 4.1.1.20). Catalysed by diaminopimelate decarboxylase: lysA (NCTC10271_01346).

Cobalamin biosynthesis, cobyrinate a,c-diamide => cobalamin (module M00122, complete in this genome):
(1) Cob(II)yrinate a,c diamide <=> Adenosyl cobyrinate a,c diamide. 2 ATP + 2 Cob(II)yrinate a,c diamide + [Reduced NADPH---hemoprotein reductase] <=> 2 Triphosphate + 2 Adenosyl cobyrinate a,c diamide + [Oxidized NADPH---hemoprotein reductase] (R12184, EC 2.5.1.17). Catalysed by cob(I)alamin adenosyltransferase: NCTC10271_01370; cob(I)alamin adenosyltransferase: cobO (NCTC10271_03218).
(2) Adenosyl cobyrinate a,c diamide <=> Adenosyl cobyrinate hexaamide. Adenosyl cobyrinate a,c diamide + 4 L-Glutamine + 4 ATP + 4 H2O <=> Adenosyl cobyrinate hexaamide + 4 L-Glutamate + 4 Orthophosphate + 4 ADP (R05225, EC 6.3.5.10). Catalysed by adenosylcobyric acid synthase: cobQ (NCTC10271_03240).
(3) Adenosyl cobyrinate hexaamide <=> Adenosyl cobinamide. ATP + Adenosyl cobyrinate hexaamide + (R)-1-Aminopropan-2-ol <=> ADP + Orthophosphate + Adenosyl cobinamide (R07302, EC 6.3.1.10). Catalysed by adenosylcobinamide-phosphate synthase: NCTC10271_01911.
(4) Adenosyl cobinamide <=> Adenosyl cobinamide phosphate. Adenosyl cobinamide + ATP <=> Adenosyl cobinamide phosphate + ADP (R05221, EC 2.7.1.156). Catalysed by adenosylcobinamide kinase / adenosylcobinamide-phosphate guanylyltransferase: cobU (NCTC10271_01984). Alternatively: Adenosyl cobinamide + GTP <=> Adenosyl cobinamide phosphate + GDP (R06558, EC 2.7.1.156). Catalysed by adenosylcobinamide kinase / adenosylcobinamide-phosphate guanylyltransferase: cobU.
* Alternative to steps 3-4: Adenosyl cobyrinate hexaamide <=> Adenosyl cobinamide phosphate. Adenosyl cobyrinate hexaamide + D-1-Aminopropan-2-ol O-phosphate + ATP <=> Adenosyl cobinamide phosphate + ADP + Orthophosphate (R06529, EC 6.3.1.10). Catalysed by adenosylcobinamide-phosphate synthase: NCTC10271_01911.
(5) Adenosyl cobinamide phosphate <=> Adenosine-GDP-cobinamide. Adenosyl cobinamide phosphate + GTP <=> Adenosine-GDP-cobinamide + Diphosphate (R05222, EC 2.7.7.62). Catalysed by adenosylcobinamide kinase / adenosylcobinamide-phosphate guanylyltransferase: cobU.
(6) New starting compound: Dimethylbenzimidazole <=> N1-(5-Phospho-alpha-D-ribosyl)-5,6-dimethylbenzimidazole. Nicotinate D-ribonucleotide + Dimethylbenzimidazole <=> Nicotinate + N1-(5-Phospho-alpha-D-ribosyl)-5,6-dimethylbenzimidazole + H+ (R04148, EC 2.4.2.21). Catalysed by nicotinate-nucleotide--dimethylbenzimidazole phosphoribosyltransferase: cobT (NCTC10271_01983).
(7) N1-(5-Phospho-alpha-D-ribosyl)-5,6-dimethylbenzimidazole <=> alpha-Ribazole. N1-(5-Phospho-alpha-D-ribosyl)-5,6-dimethylbenzimidazole + H2O <=> alpha-Ribazole + Orthophosphate (R04594, EC 3.1.3.73). Catalysed by ribonuclease H / adenosylcobalamin/alpha-ribazole phosphatase: NCTC10271_01918.
(8) Adenosine-GDP-cobinamide + alpha-Ribazole <=> Cobamide coenzyme. Cobamide coenzyme + GMP <=> Adenosine-GDP-cobinamide + alpha-Ribazole (R05223, EC 2.7.8.26). Catalysed by adenosylcobinamide-GDP ribazoletransferase: NCTC10271_01982.

Gluconeogenesis, oxaloacetate => fructose-6P (module M00003, complete in this genome):
(1) Oxaloacetate <=> Phosphoenolpyruvate. GTP + Oxaloacetate <=> GDP + Phosphoenolpyruvate + CO2 (R00431, EC 4.1.1.32). Catalysed by phosphoenolpyruvate carboxykinase (GTP): pckG (NCTC10271_04917). Alternatively: ITP + Oxaloacetate <=> IDP + Phosphoenolpyruvate + CO2 (R00726, EC 4.1.1.32). Catalysed by phosphoenolpyruvate carboxykinase (GTP): pckG.
(2) Phosphoenolpyruvate <=> 2-Phospho-D-glycerate. Reaction R00658 (eno), as in step 9 of module M00001.
(3) 2-Phospho-D-glycerate <=> 3-Phospho-D-glycerate. Reaction R01518 (gpmA_2), as in step 8 of module M00001.
(4) 3-Phospho-D-glycerate <=> 3-Phospho-D-glyceroyl phosphate. Reaction R01512 (pgk), as in step 7 of module M00001.
(5) 3-Phospho-D-glyceroyl phosphate <=> D-Glyceraldehyde 3-phosphate. Reaction R01061 (gapA), as in step 6 of module M00001.
(6) D-Glyceraldehyde 3-phosphate <=> Glycerone phosphate. Reaction R01015 (tpiA), as in step 5 of module M00001.
(7) Glycerone phosphate + D-Glyceraldehyde 3-phosphate <=> D-Fructose 1,6-bisphosphate. Reaction R01068 (fda, fba), as in step 4 of module M00001.
(8) D-Fructose 1,6-bisphosphate <=> D-Fructose 6-phosphate. D-Fructose 1,6-bisphosphate + H2O <=> D-Fructose 6-phosphate + Orthophosphate (R00762, EC 3.1.3.11). Catalysed by fructose-1,6-bisphosphatase II: glpX (NCTC10271_01096).

Methionine biosynthesis, aspartate => homoserine => methionine (module M00017, complete in this genome):
(1) L-Aspartate <=> 4-Phospho-L-aspartate. Reaction R00480 (lysC), as in step 1 of module M00016.
(2) 4-Phospho-L-aspartate <=> L-Aspartate 4-semialdehyde. Reaction R02291 (asd), as in step 2 of module M00016.
(3) L-Aspartate 4-semialdehyde <=> L-Homoserine. L-Homoserine + NAD+ <=> L-Aspartate 4-semialdehyde + NADH + H+ (R01773, EC 1.1.1.3). Catalysed by homoserine dehydrogenase: hom (NCTC10271_01347). Alternatively: L-Homoserine + NADP+ <=> L-Aspartate 4-semialdehyde + NADPH + H+ (R01775, EC 1.1.1.3). Catalysed by homoserine dehydrogenase: hom.
(4) L-Homoserine <=> O-Succinyl-L-homoserine. Succinyl-CoA + L-Homoserine <=> CoA + O-Succinyl-L-homoserine (R01777, EC 2.3.1.46). Catalysed by homoserine O-acetyltransferase/O-succinyltransferase: metX (NCTC10271_03961).
(5) O-Succinyl-L-homoserine <=> L-Cystathionine. O-Succinyl-L-homoserine + L-Cysteine <=> L-Cystathionine + Succinate (R03260, EC 2.5.1.48). Catalysed by cystathionine gamma-synthase: metB (NCTC10271_01074).
(6) From the product of step 3: L-Homoserine <=> O-Phospho-L-homoserine. ATP + L-Homoserine <=> ADP + O-Phospho-L-homoserine (R01771, EC 2.7.1.39). Catalysed by homoserine kinase: thrB (NCTC10271_01349).
(7) O-Phospho-L-homoserine <=> L-Cystathionine. Reaction R13363. No gene is listed for this step.
(8) L-Cystathionine <=> L-Homocysteine. L-Cystathionine + H2O <=> L-Homocysteine + Ammonia + Pyruvate (R01286, EC 4.4.1.13). Catalysed by cysteine-S-conjugate beta-lyase: patB (NCTC10271_05125).
(9) L-Homocysteine <=> L-Methionine. 5-Methyltetrahydrofolate + L-Homocysteine <=> Tetrahydrofolate + L-Methionine (R00946, EC 2.1.1.13). Catalysed by 5-methyltetrahydrofolate--homocysteine methyltransferase: metH (NCTC10271_02069).

C5 isoprenoid biosynthesis, non-mevalonate pathway (module M00096, complete in this genome):
(1) D-Glyceraldehyde 3-phosphate + Pyruvate <=> 1-Deoxy-D-xylulose 5-phosphate. Pyruvate + D-Glyceraldehyde 3-phosphate <=> 1-Deoxy-D-xylulose 5-phosphate + CO2 (R05636, EC 2.2.1.7). Catalysed by 1-deoxy-D-xylulose-5-phosphate synthase: dxs (NCTC10271_03061).
(2) 1-Deoxy-D-xylulose 5-phosphate <=> 2-C-Methyl-D-erythritol 4-phosphate. 2-C-Methyl-D-erythritol 4-phosphate + NADP+ <=> 1-Deoxy-D-xylulose 5-phosphate + NADPH + H+ (R05688, EC 1.1.1.267). Catalysed by 1-deoxy-D-xylulose-5-phosphate reductoisomerase: dxr (NCTC10271_03248).
(3) 2-C-Methyl-D-erythritol 4-phosphate <=> 4-(Cytidine 5'-diphospho)-2-C-methyl-D-erythritol. 2-C-Methyl-D-erythritol 4-phosphate + CTP <=> 4-(Cytidine 5'-diphospho)-2-C-methyl-D-erythritol + Diphosphate (R05633, EC 2.7.7.60). Catalysed by 2-C-methyl-D-erythritol 4-phosphate cytidylyltransferase: ispD (NCTC10271_01609), ispD2 (NCTC10271_01610).
(4) 4-(Cytidine 5'-diphospho)-2-C-methyl-D-erythritol <=> 2-Phospho-4-(cytidine 5'-diphospho)-2-C-methyl-D-erythritol. 4-(Cytidine 5'-diphospho)-2-C-methyl-D-erythritol + ATP <=> 2-Phospho-4-(cytidine 5'-diphospho)-2-C-methyl-D-erythritol + ADP (R05634, EC 2.7.1.148). Catalysed by 4-diphosphocytidyl-2-C-methyl-D-erythritol kinase: ispE (NCTC10271_00959).
(5) 2-Phospho-4-(cytidine 5'-diphospho)-2-C-methyl-D-erythritol <=> 2-C-Methyl-D-erythritol 2,4-cyclodiphosphate. 2-Phospho-4-(cytidine 5'-diphospho)-2-C-methyl-D-erythritol <=> 2-C-Methyl-D-erythritol 2,4-cyclodiphosphate + CMP (R05637, EC 4.6.1.12). Catalysed by 2-C-methyl-D-erythritol 2,4-cyclodiphosphate synthase: ispF (NCTC10271_00440).
(6) 2-C-Methyl-D-erythritol 2,4-cyclodiphosphate <=> 1-Hydroxy-2-methyl-2-butenyl 4-diphosphate. 2-C-Methyl-D-erythritol 2,4-cyclodiphosphate + 2 Reduced ferredoxin <=> 1-Hydroxy-2-methyl-2-butenyl 4-diphosphate + H2O + 2 Oxidized ferredoxin (R08689, EC 1.17.7.1). Catalysed by (E)-4-hydroxy-3-methylbut-2-enyl-diphosphate synthase: ispG (NCTC10271_03246). Alternatively: 1-Hydroxy-2-methyl-2-butenyl 4-diphosphate + H2O + Oxidized flavodoxin <=> 2-C-Methyl-D-erythritol 2,4-cyclodiphosphate + Reduced flavodoxin (R10859, EC 1.17.7.3). Catalysed by (E)-4-hydroxy-3-methylbut-2-enyl-diphosphate synthase: ispG.
(7) 1-Hydroxy-2-methyl-2-butenyl 4-diphosphate <=> Isopentenyl diphosphate. 1-Hydroxy-2-methyl-2-butenyl 4-diphosphate + 2 Reduced ferredoxin + 2 H+ <=> Isopentenyl diphosphate + 2 Oxidized ferredoxin + H2O (R05884, EC 1.17.7.4). Catalysed by 4-hydroxy-3-methylbut-2-en-1-yl diphosphate reductase: ispH (NCTC10271_01112).
(8) Isopentenyl diphosphate <=> Dimethylallyl diphosphate (R01123, EC 5.3.3.2). Catalysed by isopentenyl-diphosphate Delta-isomerase: idi (NCTC10271_03424).

Heme biosynthesis, bacteria, glutamyl-tRNA => coproporphyrin III => heme (module M00926, complete in this genome):
(1) L-Glutamyl-tRNA(Glu) <=> (S)-4-Amino-5-oxopentanoate. L-Glutamyl-tRNA(Glu) + NADPH + H+ <=> (S)-4-Amino-5-oxopentanoate + tRNA(Glu) + NADP+ (R04109, EC 1.2.1.70). Catalysed by glutamyl-tRNA reductase: hemA (NCTC10271_04467).
(2) (S)-4-Amino-5-oxopentanoate <=> 5-Aminolevulinate. 5-Aminolevulinate <=> (S)-4-Amino-5-oxopentanoate (R02272, EC 5.4.3.8). Catalysed by glutamate-1-semialdehyde 2,1-aminomutase: hemL2 (NCTC10271_04453).
(3) 5-Aminolevulinate <=> Porphobilinogen. 2 5-Aminolevulinate <=> Porphobilinogen + 2 H2O (R00036, EC 4.2.1.24). Catalysed by porphobilinogen synthase: hemB (NCTC10271_04464).
(4) Porphobilinogen <=> Hydroxymethylbilane. 4 Porphobilinogen + H2O <=> Hydroxymethylbilane + 4 Ammonia (R00084, EC 2.5.1.61). Catalysed by hydroxymethylbilane synthase: hemC (NCTC10271_04466).
(5) Hydroxymethylbilane <=> Uroporphyrinogen III. Hydroxymethylbilane <=> Uroporphyrinogen III + H2O (R03165, EC 4.2.1.75). Catalysed by uroporphyrinogen-III synthase: NCTC10271_04848; uroporphyrinogen III methyltransferase / synthase: cysG_2 (NCTC10271_04465).
(6) Uroporphyrinogen III <=> Coproporphyrinogen III. Uroporphyrinogen III <=> Coproporphyrinogen III + 4 CO2 (R03197, EC 4.1.1.37). Catalysed by uroporphyrinogen decarboxylase: hemE (NCTC10271_03057).
(7) Coproporphyrinogen III <=> Coproporphyrin III. Coproporphyrinogen III + 3 Oxygen <=> Coproporphyrin III + 3 Hydrogen peroxide (R04178, EC 1.3.3.15). Catalysed by protoporphyrinogen/coproporphyrinogen III oxidase: hemY (NCTC10271_03056).
(8) Coproporphyrin III <=> Fe-coproporphyrin III. Fe-coproporphyrin III + 2 H+ <=> Coproporphyrin III + Fe2+ (R11329, EC 4.99.1.9). Catalysed by protoporphyrin/coproporphyrin ferrochelatase: hemH (NCTC10271_02816).
(9) Fe-coproporphyrin III <=> Heme. Fe-coproporphyrin III + 2 Hydrogen peroxide <=> Heme + 2 CO2 + 4 H2O (R11522, EC 1.3.98.5). Catalysed by hydrogen peroxide-dependent heme synthase: NCTC10271_03055.

Deoxyribonucleotide biosynthesis, ADP/GDP/CDP/UDP => dATP/dGTP/dCTP/dUTP (module M00053, complete in this genome):
(1) ADP <=> dADP. dADP + Thioredoxin disulfide + H2O <=> Thioredoxin + ADP (R02017, EC 1.17.4.1). Catalysed by ribonucleoside-diphosphate reductase alpha chain: nrdE (NCTC10271_03497); ribonucleoside-diphosphate reductase beta chain: NCTC10271_01020, nrdF (NCTC10271_03486).
(2) dADP <=> dATP. ATP + dADP <=> ADP + dATP (R01137, EC 2.7.4.6). Catalysed by nucleoside-diphosphate kinase: ndk (NCTC10271_01702).
(3) New starting compound: GDP <=> dGDP. dGDP + Thioredoxin disulfide + H2O <=> GDP + Thioredoxin (R02019, EC 1.17.4.1). Catalysed by ribonucleoside-diphosphate reductase alpha chain: nrdE; ribonucleoside-diphosphate reductase beta chain: NCTC10271_01020, nrdF.
(4) dGDP <=> dGTP. ATP + dGDP <=> ADP + dGTP (R01857, EC 2.7.4.6). Catalysed by nucleoside-diphosphate kinase: ndk.
(5) New starting compound: CDP <=> dCDP. dCDP + Thioredoxin disulfide + H2O <=> Thioredoxin + CDP (R02024, EC 1.17.4.1). Catalysed by ribonucleoside-diphosphate reductase alpha chain: nrdE; ribonucleoside-diphosphate reductase beta chain: NCTC10271_01020, nrdF.
(6) dCDP <=> dCTP. ATP + dCDP <=> ADP + dCTP (R02326, EC 2.7.4.6). Catalysed by nucleoside-diphosphate kinase: ndk.
(7) New starting compound: UDP <=> dUDP. dUDP + Thioredoxin disulfide + H2O <=> Thioredoxin + UDP (R02018, EC 1.17.4.1). Catalysed by ribonucleoside-diphosphate reductase alpha chain: nrdE; ribonucleoside-diphosphate reductase beta chain: NCTC10271_01020, nrdF.
(8) dUDP <=> dUTP. ATP + dUDP <=> ADP + dUTP (R02331, EC 2.7.4.6). Catalysed by nucleoside-diphosphate kinase: ndk.

Siroheme biosynthesis, glutamyl-tRNA => siroheme (module M00846, complete in this genome):
(1) L-Glutamyl-tRNA(Glu) <=> (S)-4-Amino-5-oxopentanoate. Reaction R04109 (hemA), as in step 1 of module M00926.
(2) (S)-4-Amino-5-oxopentanoate <=> 5-Aminolevulinate. Reaction R02272 (hemL2), as in step 2 of module M00926.
(3) 5-Aminolevulinate <=> Porphobilinogen. Reaction R00036 (hemB), as in step 3 of module M00926.
(4) Porphobilinogen <=> Hydroxymethylbilane. Reaction R00084 (hemC), as in step 4 of module M00926.
(5) Hydroxymethylbilane <=> Uroporphyrinogen III. Reaction R03165 (NCTC10271_04848, cysG_2), as in step 5 of module M00926.
(6) Uroporphyrinogen III <=> Precorrin 2. 2 S-Adenosyl-L-methionine + Uroporphyrinogen III <=> 2 S-Adenosyl-L-homocysteine + Precorrin 2 (R03194, EC 2.1.1.107). Catalysed by uroporphyrin-III C-methyltransferase / precorrin-2 dehydrogenase / sirohydrochlorin ferrochelatase: cysG_1 (NCTC10271_03216); uroporphyrinogen III methyltransferase / synthase: cysG_2.
(7) Precorrin 2 <=> Sirohydrochlorin. Precorrin 2 + NAD+ <=> Sirohydrochlorin + NADH + H+ (R03947, EC 1.3.1.76). Catalysed by uroporphyrin-III C-methyltransferase / precorrin-2 dehydrogenase / sirohydrochlorin ferrochelatase: cysG_1.
(8) Sirohydrochlorin <=> Siroheme. Siroheme + 2 H+ <=> Fe2+ + Sirohydrochlorin (R02864, EC 4.99.1.4). Catalysed by uroporphyrin-III C-methyltransferase / precorrin-2 dehydrogenase / sirohydrochlorin ferrochelatase: cysG_1.

Pyrimidine deoxyribonucleotide biosynthesis, UDP => dTTP (module M00938, complete in this genome):
(1) UDP <=> dUDP. Reaction R02018 (nrdE, NCTC10271_01020, nrdF), as in step 7 of module M00053.
(2) dUDP <=> dUTP. Reaction R02331 (ndk), as in step 8 of module M00053.
(3) dUTP <=> dUMP. dUTP + H2O <=> dUMP + Diphosphate (R02100, EC 3.6.1.23). Catalysed by dUTP diphosphatase: dut (NCTC10271_03073).
(4) dUMP <=> dTMP. dUMP + 5,10-Methylenetetrahydrofolate <=> Dihydrofolate + dTMP (R02101, EC 2.1.1.45). Catalysed by thymidylate synthase: thyA (NCTC10271_03175). Alternatively: 5,10-Methylenetetrahydrofolate + dUMP + NADPH + H+ <=> Tetrahydrofolate + dTMP + NADP+ (R06613, EC 2.1.1.148). Catalysed by thymidylate synthase (FAD): thyX (NCTC10271_03171).
(5) dTMP <=> dTDP. ATP + dTMP <=> ADP + dTDP (R02094, EC 2.7.4.9). Catalysed by dTMP kinase: tmk (NCTC10271_03843).
(6) dTDP <=> dTTP. ATP + dTDP <=> ADP + dTTP (R02093, EC 2.7.4.6). Catalysed by nucleoside-diphosphate kinase: ndk.

UDP-MurNAc biosynthesis, Fru-6P => UDP-MurNAc (module M00995, complete in this genome):
(1) D-Fructose 6-phosphate <=> D-Glucosamine 6-phosphate. L-Glutamine + D-Fructose 6-phosphate <=> L-Glutamate + D-Glucosamine 6-phosphate (R00768, EC 2.6.1.16). Catalysed by glutamine---fructose-6-phosphate transaminase (isomerizing): glmS (NCTC10271_04018).
(2) D-Glucosamine 6-phosphate <=> alpha-D-Glucosamine 1-phosphate. alpha-D-Glucosamine 1-phosphate <=> D-Glucosamine 6-phosphate (R02060, EC 5.4.2.10). Catalysed by phosphoglucosamine mutase: glmM (NCTC10271_04026).
(3) alpha-D-Glucosamine 1-phosphate <=> N-Acetyl-alpha-D-glucosamine 1-phosphate. Acetyl-CoA + alpha-D-Glucosamine 1-phosphate <=> CoA + N-Acetyl-alpha-D-glucosamine 1-phosphate (R05332, EC 2.3.1.157). Catalysed by bifunctional UDP-N-acetylglucosamine pyrophosphorylase / glucosamine-1-phosphate N-acetyltransferase: glmU (NCTC10271_00975).
(4) N-Acetyl-alpha-D-glucosamine 1-phosphate <=> UDP-N-acetyl-alpha-D-glucosamine. UTP + N-Acetyl-alpha-D-glucosamine 1-phosphate <=> Diphosphate + UDP-N-acetyl-alpha-D-glucosamine (R00416, EC 2.7.7.23). Catalysed by bifunctional UDP-N-acetylglucosamine pyrophosphorylase / glucosamine-1-phosphate N-acetyltransferase: glmU.
(5) UDP-N-acetyl-alpha-D-glucosamine <=> UDP-N-acetyl-3-(1-carboxyvinyl)-D-glucosamine. Phosphoenolpyruvate + UDP-N-acetyl-alpha-D-glucosamine <=> UDP-N-acetyl-3-(1-carboxyvinyl)-D-glucosamine + Orthophosphate (R00660, EC 2.5.1.7). Catalysed by UDP-N-acetylglucosamine 1-carboxyvinyltransferase: murA (NCTC10271_01371).
(6) UDP-N-acetyl-3-(1-carboxyvinyl)-D-glucosamine <=> UDP-N-acetylmuramate. UDP-N-acetylmuramate + NAD+ <=> UDP-N-acetyl-3-(1-carboxyvinyl)-D-glucosamine + NADH + H+ (R03191, EC 1.3.1.98). Catalysed by UDP-N-acetylmuramate dehydrogenase: murB (NCTC10271_04491). Alternatively: UDP-N-acetylmuramate + NADP+ <=> UDP-N-acetyl-3-(1-carboxyvinyl)-D-glucosamine + NADPH + H+ (R03192, EC 1.3.1.98). Catalysed by UDP-N-acetylmuramate dehydrogenase: murB.

Shikimate pathway, phosphoenolpyruvate + erythrose-4P => chorismate (module M00022, complete in this genome):
(1) Phosphoenolpyruvate + D-Erythrose 4-phosphate <=> 2-Dehydro-3-deoxy-D-arabino-heptonate 7-phosphate. Phosphoenolpyruvate + D-Erythrose 4-phosphate + H2O <=> 2-Dehydro-3-deoxy-D-arabino-heptonate 7-phosphate + Orthophosphate (R01826, EC 2.5.1.54). Catalysed by 3-deoxy-7-phosphoheptulonate synthase: aroG_1 (NCTC10271_02013), aroG_2 (NCTC10271_04002).
(2) 2-Dehydro-3-deoxy-D-arabino-heptonate 7-phosphate <=> 3-Dehydroquinate. 2-Dehydro-3-deoxy-D-arabino-heptonate 7-phosphate <=> 3-Dehydroquinate + Orthophosphate (R03083, EC 4.2.3.4). Catalysed by 3-dehydroquinate synthase: aroB (NCTC10271_02920).
(3) 3-Dehydroquinate <=> 3-Dehydroshikimate. 3-Dehydroquinate <=> 3-Dehydroshikimate + H2O (R03084, EC 4.2.1.10). Catalysed by 3-dehydroquinate dehydratase II: aroQ (NCTC10271_02919).
(4) 3-Dehydroshikimate <=> Shikimate. Reaction R02413. No gene is listed for this step.
(5) Shikimate <=> Shikimate 3-phosphate. ATP + Shikimate <=> ADP + Shikimate 3-phosphate (R02412, EC 2.7.1.71). Catalysed by shikimate kinase: aroK (NCTC10271_02921).
(6) Shikimate 3-phosphate <=> 5-O-(1-Carboxyvinyl)-3-phosphoshikimate. Phosphoenolpyruvate + Shikimate 3-phosphate <=> Orthophosphate + 5-O-(1-Carboxyvinyl)-3-phosphoshikimate (R03460, EC 2.5.1.19). Catalysed by 3-phosphoshikimate 1-carboxyvinyltransferase: aroA (NCTC10271_03823).
(7) 5-O-(1-Carboxyvinyl)-3-phosphoshikimate <=> Chorismate. 5-O-(1-Carboxyvinyl)-3-phosphoshikimate <=> Chorismate + Orthophosphate (R01714, EC 4.2.3.5). Catalysed by chorismate synthase: aroC (NCTC10271_02922).

Glyoxylate cycle (module M00012, complete in this genome):
(1) Acetyl-CoA + Oxaloacetate <=> Citrate. Reaction R00351 (citA, gltA2), as in step 1 of module M00009.
(2) Citrate <=> cis-Aconitate. Reaction R01325 (acnA), as in step 2 of module M00009.
(3) cis-Aconitate <=> Isocitrate. Reaction R01900 (acnA), as in step 2 of module M00009.
